A KEGG organism pathway
Organism: Marinomonas foliarum (Prokaryotes > Bacteria > other Gammaproteobacteria > Marinomonas)
Genes are placed on KEGG's reference pathway by orthology. The organism may not use every step.

[Reaction sequence 1]
(1) Acetyl-[acyl-carrier protein] + Malonyl-[acyl-carrier protein] => Acetoacetyl-[acp]. Acetyl-[acyl-carrier protein] + Malonyl-[acyl-carrier protein] <=> Acetoacetyl-[acp] + CO2 + Acyl-carrier protein (R04355, EC 2.3.1.179, 2.3.1.41). Catalysed by 3-oxoacyl-[acyl-carrier-protein] synthase I: fabB (JSY38_08125), JSY38_15255; 3-oxoacyl-[acyl-carrier-protein] synthase II: fabF (JSY38_00085), fabF (JSY38_09440).
(2) Acetoacetyl-[acp] => (3R)-3-Hydroxybutanoyl-[acyl-carrier protein]. (3R)-3-Hydroxybutanoyl-[acyl-carrier protein] + NADP+ <=> Acetoacetyl-[acp] + NADPH + H+ (R04533, EC 1.1.1.100). Catalysed by 3-oxoacyl-[acyl-carrier protein] reductase: fabG (JSY38_00075).
(3) (3R)-3-Hydroxybutanoyl-[acyl-carrier protein] => But-2-enoyl-[acyl-carrier protein]. (3R)-3-Hydroxybutanoyl-[acyl-carrier protein] <=> But-2-enoyl-[acyl-carrier protein] + H2O (R04428, EC 4.2.1.59). Catalysed by 3-hydroxyacyl-[acyl-carrier protein] dehydratase / trans-2-decenoyl-[acyl-carrier protein] isomerase: fabA (JSY38_08120); 3-hydroxyacyl-[acyl-carrier-protein] dehydratase: fabZ (JSY38_04575).
(4) But-2-enoyl-[acyl-carrier protein] => Butyryl-[acp]. Butyryl-[acp] + NAD+ <=> But-2-enoyl-[acyl-carrier protein] + NADH + H+ (R04429, EC 1.3.1.9). Catalysed by enoyl-[acyl-carrier protein] reductase / trans-2-enoyl-CoA reductase (NAD+): JSY38_16210.
(5) Butyryl-[acp] + Malonyl-[acyl-carrier protein] => 3-Oxohexanoyl-[acp]. Butyryl-[acp] + Malonyl-[acyl-carrier protein] <=> 3-Oxohexanoyl-[acp] + CO2 + Acyl-carrier protein (R04952, EC 2.3.1.179, 2.3.1.41). Catalysed by 3-oxoacyl-[acyl-carrier-protein] synthase I: fabB, JSY38_15255; 3-oxoacyl-[acyl-carrier-protein] synthase II: fabF.
(6) 3-Oxohexanoyl-[acp] => (3R)-3-Hydroxyhexanoyl-[acyl-carrier protein]. (3R)-3-Hydroxyhexanoyl-[acyl-carrier protein] + NADP+ <=> 3-Oxohexanoyl-[acp] + NADPH + H+ (R04953, EC 1.1.1.100). Catalysed by 3-oxoacyl-[acyl-carrier protein] reductase: fabG.
(7) (3R)-3-Hydroxyhexanoyl-[acyl-carrier protein] => trans-Hex-2-enoyl-[acp]. (3R)-3-Hydroxyhexanoyl-[acyl-carrier protein] <=> trans-Hex-2-enoyl-[acp] + H2O (R04954, EC 4.2.1.59). Catalysed by 3-hydroxyacyl-[acyl-carrier protein] dehydratase / trans-2-decenoyl-[acyl-carrier protein] isomerase: fabA; 3-hydroxyacyl-[acyl-carrier-protein] dehydratase: fabZ.
(8) trans-Hex-2-enoyl-[acp] => Hexanoyl-[acp]. Hexanoyl-[acp] + NAD+ <=> trans-Hex-2-enoyl-[acp] + NADH + H+ (R04955, EC 1.3.1.9). Catalysed by enoyl-[acyl-carrier protein] reductase / trans-2-enoyl-CoA reductase (NAD+): JSY38_16210.
(9) Hexanoyl-[acp] + Malonyl-[acyl-carrier protein] => 3-Oxooctanoyl-[acp]. Hexanoyl-[acp] + Malonyl-[acyl-carrier protein] <=> 3-Oxooctanoyl-[acp] + CO2 + Acyl-carrier protein (R04957, EC 2.3.1.179, 2.3.1.41). Catalysed by 3-oxoacyl-[acyl-carrier-protein] synthase I: fabB, JSY38_15255; 3-oxoacyl-[acyl-carrier-protein] synthase II: fabF.
(10) 3-Oxooctanoyl-[acp] => (3R)-3-Hydroxyoctanoyl-[acyl-carrier protein]. (3R)-3-Hydroxyoctanoyl-[acyl-carrier protein] + NADP+ <=> 3-Oxooctanoyl-[acp] + NADPH + H+ (R04536, EC 1.1.1.100). Catalysed by 3-oxoacyl-[acyl-carrier protein] reductase: fabG.
(11) (3R)-3-Hydroxyoctanoyl-[acyl-carrier protein] => trans-Oct-2-enoyl-[acp]. (3R)-3-Hydroxyoctanoyl-[acyl-carrier protein] <=> trans-Oct-2-enoyl-[acp] + H2O (R04537, EC 4.2.1.59). Catalysed by 3-hydroxyacyl-[acyl-carrier protein] dehydratase / trans-2-decenoyl-[acyl-carrier protein] isomerase: fabA; 3-hydroxyacyl-[acyl-carrier-protein] dehydratase: fabZ.
(12) trans-Oct-2-enoyl-[acp] => Octanoyl-[acp]. Octanoyl-[acp] + NAD+ <=> trans-Oct-2-enoyl-[acp] + NADH + H+ (R04958, EC 1.3.1.9). Catalysed by enoyl-[acyl-carrier protein] reductase / trans-2-enoyl-CoA reductase (NAD+): JSY38_16210.
(13) Octanoyl-[acp] + Malonyl-[acyl-carrier protein] => 3-Oxodecanoyl-[acp]. Octanoyl-[acp] + Malonyl-[acyl-carrier protein] <=> 3-Oxodecanoyl-[acp] + CO2 + Acyl-carrier protein (R04960, EC 2.3.1.179, 2.3.1.41). Catalysed by 3-oxoacyl-[acyl-carrier-protein] synthase I: fabB, JSY38_15255; 3-oxoacyl-[acyl-carrier-protein] synthase II: fabF.
(14) 3-Oxodecanoyl-[acp] => (3R)-3-Hydroxydecanoyl-[acyl-carrier protein]. (3R)-3-Hydroxydecanoyl-[acyl-carrier protein] + NADP+ <=> 3-Oxodecanoyl-[acp] + NADPH (R04534, EC 1.1.1.100). Catalysed by 3-oxoacyl-[acyl-carrier protein] reductase: fabG.
(15) (3R)-3-Hydroxydecanoyl-[acyl-carrier protein] => trans-Dec-2-enoyl-[acp]. (3R)-3-Hydroxydecanoyl-[acyl-carrier protein] <=> trans-Dec-2-enoyl-[acp] + H2O (R04535, EC 4.2.1.59). Catalysed by 3-hydroxyacyl-[acyl-carrier protein] dehydratase / trans-2-decenoyl-[acyl-carrier protein] isomerase: fabA; 3-hydroxyacyl-[acyl-carrier-protein] dehydratase: fabZ.
(16) trans-Dec-2-enoyl-[acp] => Decanoyl-[acp]. Decanoyl-[acp] + NAD+ <=> trans-Dec-2-enoyl-[acp] + NADH + H+ (R04961, EC 1.3.1.9). Catalysed by enoyl-[acyl-carrier protein] reductase / trans-2-enoyl-CoA reductase (NAD+): JSY38_16210.
(17) Decanoyl-[acp] + Malonyl-[acyl-carrier protein] => 3-Oxododecanoyl-[acp]. Decanoyl-[acp] + Malonyl-[acyl-carrier protein] <=> 3-Oxododecanoyl-[acp] + CO2 + Acyl-carrier protein (R04963, EC 2.3.1.179, 2.3.1.41). Catalysed by 3-oxoacyl-[acyl-carrier-protein] synthase I: fabB, JSY38_15255; 3-oxoacyl-[acyl-carrier-protein] synthase II: fabF.
(18) 3-Oxododecanoyl-[acp] => (3R)-3-Hydroxydodecanoyl-[acyl-carrier protein]. (3R)-3-Hydroxydodecanoyl-[acyl-carrier protein] + NADP+ <=> 3-Oxododecanoyl-[acp] + NADPH + H+ (R04964, EC 1.1.1.100). Catalysed by 3-oxoacyl-[acyl-carrier protein] reductase: fabG.
(19) (3R)-3-Hydroxydodecanoyl-[acyl-carrier protein] => trans-Dodec-2-enoyl-[acp]. (3R)-3-Hydroxydodecanoyl-[acyl-carrier protein] <=> trans-Dodec-2-enoyl-[acp] + H2O (R04965, EC 4.2.1.59). Catalysed by 3-hydroxyacyl-[acyl-carrier protein] dehydratase / trans-2-decenoyl-[acyl-carrier protein] isomerase: fabA; 3-hydroxyacyl-[acyl-carrier-protein] dehydratase: fabZ.
(20) trans-Dodec-2-enoyl-[acp] => Dodecanoyl-[acyl-carrier protein]. Dodecanoyl-[acyl-carrier protein] + NAD+ <=> trans-Dodec-2-enoyl-[acp] + NADH + H+ (R04724, EC 1.3.1.9). Catalysed by enoyl-[acyl-carrier protein] reductase / trans-2-enoyl-CoA reductase (NAD+): JSY38_16210.
(21) Dodecanoyl-[acyl-carrier protein] + Malonyl-[acyl-carrier protein] => 3-Oxotetradecanoyl-[acp]. Dodecanoyl-[acyl-carrier protein] + Malonyl-[acyl-carrier protein] <=> 3-Oxotetradecanoyl-[acp] + CO2 + Acyl-carrier protein (R04726, EC 2.3.1.179, 2.3.1.41). Catalysed by 3-oxoacyl-[acyl-carrier-protein] synthase I: fabB, JSY38_15255; 3-oxoacyl-[acyl-carrier-protein] synthase II: fabF.
(22) 3-Oxotetradecanoyl-[acp] => (3R)-3-Hydroxytetradecanoyl-[acyl-carrier protein]. (3R)-3-Hydroxytetradecanoyl-[acyl-carrier protein] + NADP+ <=> 3-Oxotetradecanoyl-[acp] + NADPH + H+ (R04566, EC 1.1.1.100). Catalysed by 3-oxoacyl-[acyl-carrier protein] reductase: fabG.
(23) (3R)-3-Hydroxytetradecanoyl-[acyl-carrier protein] => trans-Tetradec-2-enoyl-[acp]. (3R)-3-Hydroxytetradecanoyl-[acyl-carrier protein] <=> trans-Tetradec-2-enoyl-[acp] + H2O (R04568, EC 4.2.1.59). Catalysed by 3-hydroxyacyl-[acyl-carrier protein] dehydratase / trans-2-decenoyl-[acyl-carrier protein] isomerase: fabA; 3-hydroxyacyl-[acyl-carrier-protein] dehydratase: fabZ.
(24) trans-Tetradec-2-enoyl-[acp] => Tetradecanoyl-[acp]. Tetradecanoyl-[acp] + NAD+ <=> trans-Tetradec-2-enoyl-[acp] + NADH + H+ (R04966, EC 1.3.1.9). Catalysed by enoyl-[acyl-carrier protein] reductase / trans-2-enoyl-CoA reductase (NAD+): JSY38_16210.
(25) Tetradecanoyl-[acp] + Malonyl-[acyl-carrier protein] => 3-Oxohexadecanoyl-[acp]. Tetradecanoyl-[acp] + Malonyl-[acyl-carrier protein] <=> 3-Oxohexadecanoyl-[acp] + CO2 + Acyl-carrier protein (R04968, EC 2.3.1.179, 2.3.1.41). Catalysed by 3-oxoacyl-[acyl-carrier-protein] synthase I: fabB, JSY38_15255; 3-oxoacyl-[acyl-carrier-protein] synthase II: fabF.
(26) 3-Oxohexadecanoyl-[acp] => (3R)-3-Hydroxypalmitoyl-[acyl-carrier protein]. (3R)-3-Hydroxypalmitoyl-[acyl-carrier protein] + NADP+ <=> 3-Oxohexadecanoyl-[acp] + NADPH + H+ (R04543, EC 1.1.1.100). Catalysed by 3-oxoacyl-[acyl-carrier protein] reductase: fabG.
(27) (3R)-3-Hydroxypalmitoyl-[acyl-carrier protein] => trans-Hexadec-2-enoyl-[acp]. (3R)-3-Hydroxypalmitoyl-[acyl-carrier protein] <=> trans-Hexadec-2-enoyl-[acp] + H2O (R04544, EC 4.2.1.59). Catalysed by 3-hydroxyacyl-[acyl-carrier protein] dehydratase / trans-2-decenoyl-[acyl-carrier protein] isomerase: fabA; 3-hydroxyacyl-[acyl-carrier-protein] dehydratase: fabZ.
(28) trans-Hexadec-2-enoyl-[acp] => Hexadecanoyl-[acp]. Hexadecanoyl-[acp] + NAD+ <=> trans-Hexadec-2-enoyl-[acp] + NADH + H+ (R04969, EC 1.3.1.9). Catalysed by enoyl-[acyl-carrier protein] reductase / trans-2-enoyl-CoA reductase (NAD+): JSY38_16210.

[Reaction sequence 2 (genes listed for only part of it)]
(1) Acetyl-CoA => Malonyl-CoA. ATP + Acetyl-CoA + HCO3- <=> ADP + Orthophosphate + Malonyl-CoA (R00742, EC 6.4.1.2). Catalysed by acetyl-CoA carboxylase, biotin carboxylase subunit: accC (JSY38_16035); acetyl-CoA carboxylase carboxyl transferase subunit alpha: accA (JSY38_04550); acetyl-CoA carboxylase carboxyl transferase subunit beta: JSY38_18145; acetyl-CoA carboxylase biotin carboxyl carrier protein: JSY38_16040.
(2) Malonyl-CoA => Malonyl-[acyl-carrier protein]. Malonyl-CoA + Acyl-carrier protein <=> CoA + Malonyl-[acyl-carrier protein] (R01626, EC 2.3.1.39). Catalysed by [acyl-carrier-protein] S-malonyltransferase: fabD (JSY38_00070).
(3) From the substrate of step 1: Acetyl-CoA => Acetyl-[acyl-carrier protein]. Reaction R01624. No gene is listed for this step.
(4) Acetyl-[acyl-carrier protein] + Malonyl-[acyl-carrier protein] => Acetoacetyl-[acp]. Reaction R04355 (fabB, JSY38_15255, fabF), as in step 1 of reaction sequence 1.
  Alternative to steps 3-4: Acetyl-CoA + Malonyl-[acyl-carrier protein] => Acetoacetyl-[acp]. Acetyl-CoA + Malonyl-[acyl-carrier protein] <=> Acetoacetyl-[acp] + CoA + CO2 (R10707, EC 2.3.1.180). Catalysed by acetoacetyl-[acyl-carrier protein] synthase: JSY38_13965.

[Reaction sequence 3 (genes listed for only part of it)]
(1) Palmitoyl-CoA => trans-Hexadec-2-enoyl-CoA. Reaction R01279. No gene is listed for this step.
(2) trans-Hexadec-2-enoyl-CoA <=> (S)-3-Hydroxyhexadecanoyl-CoA. (S)-3-Hydroxyhexadecanoyl-CoA <=> trans-Hexadec-2-enoyl-CoA + H2O (R04738, EC 4.2.1.17). Catalysed by 3-hydroxyacyl-CoA dehydrogenase / enoyl-CoA hydratase / 3-hydroxybutyryl-CoA epimerase / enoyl-CoA isomerase: fadB (JSY38_03230).
(3) (S)-3-Hydroxyhexadecanoyl-CoA <=> 3-Oxopalmitoyl-CoA. (S)-3-Hydroxyhexadecanoyl-CoA + NAD+ <=> 3-Oxopalmitoyl-CoA + NADH + H+ (R04737, EC 1.1.1.35). Catalysed by 3-hydroxyacyl-CoA dehydrogenase / enoyl-CoA hydratase / 3-hydroxybutyryl-CoA epimerase / enoyl-CoA isomerase: fadB.
(4) 3-Oxopalmitoyl-CoA <=> Tetradecanoyl-CoA + Acetyl-CoA. Tetradecanoyl-CoA + Acetyl-CoA <=> CoA + 3-Oxopalmitoyl-CoA (R03991, EC 2.3.1.16). Catalysed by acetyl-CoA acyltransferase: fadA (JSY38_03225).
(5) Tetradecanoyl-CoA => trans-Tetradec-2-enoyl-CoA. Reaction R03990. No gene is listed for this step.
(6) trans-Tetradec-2-enoyl-CoA <=> (S)-3-Hydroxytetradecanoyl-CoA. (S)-3-Hydroxytetradecanoyl-CoA <=> trans-Tetradec-2-enoyl-CoA + H2O (R04740, EC 4.2.1.17). Catalysed by 3-hydroxyacyl-CoA dehydrogenase / enoyl-CoA hydratase / 3-hydroxybutyryl-CoA epimerase / enoyl-CoA isomerase: fadB.
(7) (S)-3-Hydroxytetradecanoyl-CoA <=> 3-Oxotetradecanoyl-CoA. (S)-3-Hydroxytetradecanoyl-CoA + NAD+ <=> 3-Oxotetradecanoyl-CoA + NADH (R04739, EC 1.1.1.35). Catalysed by 3-hydroxyacyl-CoA dehydrogenase / enoyl-CoA hydratase / 3-hydroxybutyryl-CoA epimerase / enoyl-CoA isomerase: fadB.
(8) 3-Oxotetradecanoyl-CoA <=> Lauroyl-CoA + Acetyl-CoA. Lauroyl-CoA + Acetyl-CoA <=> CoA + 3-Oxotetradecanoyl-CoA (R03858, EC 2.3.1.16). Catalysed by acetyl-CoA acyltransferase: fadA.
(9) Lauroyl-CoA => 2-trans-Dodecenoyl-CoA. Reaction R03857. No gene is listed for this step.
(10) 2-trans-Dodecenoyl-CoA <=> (S)-3-Hydroxydodecanoyl-CoA. (S)-3-Hydroxydodecanoyl-CoA <=> 2-trans-Dodecenoyl-CoA + H2O (R04170, EC 4.2.1.17). Catalysed by 3-hydroxyacyl-CoA dehydrogenase / enoyl-CoA hydratase / 3-hydroxybutyryl-CoA epimerase / enoyl-CoA isomerase: fadB.
(11) (S)-3-Hydroxydodecanoyl-CoA <=> 3-Oxododecanoyl-CoA. (S)-3-Hydroxydodecanoyl-CoA + NAD+ <=> 3-Oxododecanoyl-CoA + NADH + H+ (R04741, EC 1.1.1.35). Catalysed by 3-hydroxyacyl-CoA dehydrogenase / enoyl-CoA hydratase / 3-hydroxybutyryl-CoA epimerase / enoyl-CoA isomerase: fadB.
(12) 3-Oxododecanoyl-CoA <=> Decanoyl-CoA + Acetyl-CoA. Decanoyl-CoA + Acetyl-CoA <=> CoA + 3-Oxododecanoyl-CoA (R04742, EC 2.3.1.16). Catalysed by acetyl-CoA acyltransferase: fadA.
(13) Decanoyl-CoA => trans-Dec-2-enoyl-CoA. Reaction R04754. No gene is listed for this step.
(14) trans-Dec-2-enoyl-CoA <=> (S)-Hydroxydecanoyl-CoA. (S)-Hydroxydecanoyl-CoA <=> trans-Dec-2-enoyl-CoA + H2O (R04744, EC 4.2.1.17). Catalysed by 3-hydroxyacyl-CoA dehydrogenase / enoyl-CoA hydratase / 3-hydroxybutyryl-CoA epimerase / enoyl-CoA isomerase: fadB.
(15) (S)-Hydroxydecanoyl-CoA <=> 3-Oxodecanoyl-CoA. Reaction R04743. No gene is listed for this step.
(16) 3-Oxodecanoyl-CoA <=> Octanoyl-CoA + Acetyl-CoA. Octanoyl-CoA + Acetyl-CoA <=> CoA + 3-Oxodecanoyl-CoA (R03778, EC 2.3.1.16). Catalysed by acetyl-CoA acyltransferase: fadA.
(17) Octanoyl-CoA => trans-Oct-2-enoyl-CoA. Reaction R03777. No gene is listed for this step.
(18) trans-Oct-2-enoyl-CoA <=> (S)-3-Hydroxyoctanoyl-CoA. (S)-3-Hydroxyoctanoyl-CoA <=> trans-Oct-2-enoyl-CoA + H2O (R04746, EC 4.2.1.17). Catalysed by 3-hydroxyacyl-CoA dehydrogenase / enoyl-CoA hydratase / 3-hydroxybutyryl-CoA epimerase / enoyl-CoA isomerase: fadB.
(19) (S)-3-Hydroxyoctanoyl-CoA <=> 3-Oxooctanoyl-CoA. (S)-3-Hydroxyoctanoyl-CoA + NAD+ <=> 3-Oxooctanoyl-CoA + NADH + H+ (R04745, EC 1.1.1.35). Catalysed by 3-hydroxyacyl-CoA dehydrogenase / enoyl-CoA hydratase / 3-hydroxybutyryl-CoA epimerase / enoyl-CoA isomerase: fadB.
(20) 3-Oxooctanoyl-CoA <=> Hexanoyl-CoA + Acetyl-CoA. Hexanoyl-CoA + Acetyl-CoA <=> CoA + 3-Oxooctanoyl-CoA (R04747, EC 2.3.1.16). Catalysed by acetyl-CoA acyltransferase: fadA.
(21) Hexanoyl-CoA => trans-Hex-2-enoyl-CoA. Reaction R04751. No gene is listed for this step.
(22) trans-Hex-2-enoyl-CoA <=> (S)-Hydroxyhexanoyl-CoA. (S)-Hydroxyhexanoyl-CoA <=> trans-Hex-2-enoyl-CoA + H2O (R04749, EC 4.2.1.17). Catalysed by 3-hydroxyacyl-CoA dehydrogenase / enoyl-CoA hydratase / 3-hydroxybutyryl-CoA epimerase / enoyl-CoA isomerase: fadB.
(23) (S)-Hydroxyhexanoyl-CoA <=> 3-Oxohexanoyl-CoA. (S)-Hydroxyhexanoyl-CoA + NAD+ <=> 3-Oxohexanoyl-CoA + NADH + H+ (R04748, EC 1.1.1.35). Catalysed by 3-hydroxyacyl-CoA dehydrogenase / enoyl-CoA hydratase / 3-hydroxybutyryl-CoA epimerase / enoyl-CoA isomerase: fadB.
(24) 3-Oxohexanoyl-CoA <=> Butanoyl-CoA + Acetyl-CoA. Acetyl-CoA + Butanoyl-CoA <=> CoA + 3-Oxohexanoyl-CoA (R01177, EC 2.3.1.16, 2.3.1.9). Catalysed by acetyl-CoA C-acetyltransferase: JSY38_15760; acetyl-CoA acyltransferase: fadA.
(25) Butanoyl-CoA <=> Crotonoyl-CoA. Reaction R01175. No gene is listed for this step.
(26) Crotonoyl-CoA <=> (S)-3-Hydroxybutanoyl-CoA. (S)-3-Hydroxybutanoyl-CoA <=> Crotonoyl-CoA + H2O (R03026, EC 4.2.1.17). Catalysed by 3-hydroxyacyl-CoA dehydrogenase / enoyl-CoA hydratase / 3-hydroxybutyryl-CoA epimerase / enoyl-CoA isomerase: fadB.
(27) (S)-3-Hydroxybutanoyl-CoA <=> Acetoacetyl-CoA. (S)-3-Hydroxybutanoyl-CoA + NAD+ <=> Acetoacetyl-CoA + NADH + H+ (R01975, EC 1.1.1.35). Catalysed by 3-hydroxyacyl-CoA dehydrogenase / enoyl-CoA hydratase / 3-hydroxybutyryl-CoA epimerase / enoyl-CoA isomerase: fadB.
(28) Acetoacetyl-CoA <=> Acetyl-CoA. 2 Acetyl-CoA <=> CoA + Acetoacetyl-CoA (R00238, EC 2.3.1.16, 2.3.1.9). Catalysed by acetyl-CoA C-acetyltransferase: JSY38_15760; acetyl-CoA acyltransferase: fadA.

[Further reactions]
  Hexadecanoic acid => Palmitoyl-CoA. ATP + Hexadecanoic acid + CoA <=> AMP + Palmitoyl-CoA + Diphosphate (R01280, EC 6.2.1.3). Catalysed by long-chain-fatty-acid---CoA ligase: JSY38_03255.
  Hexadecanoyl-[acp] => 3-Oxostearoyl-[acp]. Hexadecanoyl-[acp] + Malonyl-[acyl-carrier protein] <=> 3-Oxostearoyl-[acp] + Acyl-carrier protein + CO2 (R07762, EC 2.3.1.179, 2.3.1.41). Catalysed by 3-oxoacyl-[acyl-carrier-protein] synthase I: fabB, JSY38_15255; 3-oxoacyl-[acyl-carrier-protein] synthase II: fabF.
  3-Oxostearoyl-[acp] => (3R)-3-Hydroxyoctadecanoyl-[acyl-carrier protein]. 3-Oxostearoyl-[acp] + NADPH + H+ <=> (3R)-3-Hydroxyoctadecanoyl-[acyl-carrier protein] + NADP+ (R07763, EC 1.1.1.100). Catalysed by 3-oxoacyl-[acyl-carrier protein] reductase: fabG.
  (3R)-3-Hydroxyoctadecanoyl-[acyl-carrier protein] => (2E)-Octadecenoyl-[acp]. (3R)-3-Hydroxyoctadecanoyl-[acyl-carrier protein] <=> (2E)-Octadecenoyl-[acp] + H2O (R07764, EC 2.3.1.-, 4.2.1.-). Catalysed by 3-hydroxyacyl-[acyl-carrier-protein] dehydratase: fabZ.

The pathway described above: Fatty acid metabolism - Marinomonas foliarum
KEGG pathway mfoi01212
Class: Pathway map

[Modules complete in this genome]
  beta-Oxidation, acyl-CoA synthesis (M00086)
  Fatty acid biosynthesis, initiation (M00082)
  Fatty acid biosynthesis, elongation (M00083)
